Ribosome - Burkholderia cenocepacia J2315
KEGG pathway bcj03010
Organism: Burkholderia cenocepacia J2315 (Prokaryotes > Bacteria > Betaproteobacteria > Burkholderia)
The steps and any description are KEGG's general ones. This genome's genes are matched to them by orthology.
Class: Genetic Information Processing > Translation

[Genes]
  16S-1: 16S [K01977]
  16S-2: 16S [K01977]
  16S-3: 16S [K01977]
  16S-4: 16S [K01977]
  16S-5: 16S [K01977]
  16S-6: 16S [K01977]
  23S-1: 23S [K01980]
  23S-2: 23S [K01980]
  23S-3: 23S [K01980]
  23S-4: 23S [K01980]
  23S-5: 23S [K01980]
  23S-6: 23S [K01980]
  5S-1: 5S [K01985]
  5S-2: 5S [K01985]
  5S-3: 5S [K01985]
  5S-4: 5S [K01985]
  5S-5: 5S [K01985]
  5S-6: 5S [K01985]
  rpsA (BCAL2950): 30S ribosomal protein S1 [K02945]
  rpsB (BCAL2091): 30S ribosomal protein S2 [K02967]
  rpsC (BCAL0240): 30S ribosomal protein S3 [K02982]
  rpsD (BCAL0259): 30S ribosomal protein S4 [K02986]
  rpsE (BCAL0251): 30S ribosomal protein S5 [K02988]
  rpsF (BCAL1945): 30S ribosomal protein S6 [K02990]
  rpsG (BCAL0230): 30S ribosomal protein S7 [K02992]
  rpsH (BCAL0248): 30S ribosomal protein S8 [K02994]
  rpsI (BCAL3347): 30S ribosomal protein S9 [K02996]
  rpsJ (BCAL0233): 30s ribosomal protein S10 [K02946]
  rpsK (BCAL0258): 30S ribosomal protein S11 [K02948]
  rpsL (BCAL0229): 30S ribosomal protein S12 [K02950]
  rpsM (BCAL0257): 30S ribosomal protein S13 [K02952]
  rpsN (BCAL0247): 30S ribosomal protein S14 [K02954]
  rpsO (BCAL2349): 30S ribosomal protein S15 [K02956]
  rpsP (BCAL2928): 30S ribosomal protein S16 [K02959]
  rpsQ (BCAL0243): 30S ribosomal protein S17 [K02961]
  rpsR (BCAL1943): 30S ribosomal protein S18 [K02963]
  rpsS (BCAL0238): 30S ribosomal protein S19 [K02965]
  rpsT (BCAL2765): 30S ribosomal protein S20 [K02968]
  rpsU1 (BCAL0115): 30S ribosomal protein S21 1 [K02970]
  rpsU2 (BCAM0915): 30S ribosomal protein S21 2 [K02970]
  rpsU3 (BCAS0245): 30S ribosomal protein S21 3 [K02970]
  rplA (BCAL0223): 50S ribosomal protein L1 [K02863]
  rplB (BCAL0237): 50S ribosomal protein L2 [K02886]
  rplC (BCAL0234): 50S ribosomal protein L3 [K02906]
  rplD (BCAL0235): 50S ribosomal protein L4 [K02926]
  rplE (BCAL0246): 50S ribosomal protein L5 [K02931]
  rplF (BCAL0249): 50S ribosomal protein L6 [K02933]
  rplI (BCAL1942): 50S ribosomal protein L9 [K02939]
  rplJ (BCAL0224): 50S ribosomal protein L10 [K02864]
  relC (BCAL0222): 50S ribosomal protein L11 [K02867]
  rplL (BCAL0225): 50S ribosomal protein L7/L12 [K02935]
  rplM (BCAL3348): 50S ribosomal protein L13 [K02871]
  rplN (BCAL0244): 50S ribosomal protein L14 [K02874]
  rplO (BCAL0253): 50S ribosomal protein L15 [K02876]
  rplP (BCAL0241): 50S ribosomal protein L16 [K02878]
  rplQ (BCAL0261): 50S ribosomal protein L17 [K02879]
  rplR (BCAL0250): 50S ribosomal protein L18 [K02881]
  rplS (BCAL2925): 50S ribosomal protein L19 [K02884]
  rplT (BCAL1484): 50S ribosomal protein L20 [K02887]
  rplU (BCAL3442): 50S ribosomal protein L21 [K02888]
  rplV (BCAL0239): 50S ribosomal protein L22 [K02890]
  rplW (BCAL0236): 50S ribosomal protein L23 [K02892]
  rplX (BCAL0245): 50S ribosomal protein L24 [K02895]
  BCAL0799: ribosomal L25p family protein [K02897]
  rpmA (BCAL3441): 50S ribosomal protein L27 [K02899]
  rpmB (BCAL2714): 50S ribosomal protein L28 [K02902]
  rpmC (BCAL0242): 50S ribosomal protein L29 [K02904]
  rpmD (BCAL0252): 50S ribosomal protein L30 [K02907]
  rpmE2 (BCAL1905): 50S ribosomal protein L31 type [K02909]
  rpmF2 (BCAL0990): 50S ribosomal protein L32 2 [K02911]
  rpmF1 (BCAL2880): 50S ribosomal protein L32 1 [K02911]
  rpmG (BCAL2715): 50S ribosomal protein L33 [K02913]
  rpmH (BCAL0423a): 50S ribosomal protein L34 [K02914]
  rpmI (BCAL1483): 50S ribosomal protein L35 [K02916]
  rpmJ (BCAL0256): 50S ribosomal protein L36 [K02919]
